phaeogem Ectocarpus sp6 SP: TCA cycle II (plants and fungi)
Organism: Ectocarpus
7 reactions and 21 genes.

1. (S)-Malate hydro-lyase (FUMHYDR-RXN)
   (S)-malate <-> fumarate + H2O  (cytosol)
   Genes: (Ecto_sp6_S_contig16_4395_1) or (Ecto_sp6_S_contig59_14501_1) or (Ecto_sp6_S_contig90_18354_1) or (Ecto_sp6_S_contig57_14306_1)

2. RXN-14971
   an electron-transfer quinone + succinate <-> an electron-transfer quinol + fumarate  (cytosol)
   Genes: (Ecto_sp6_S_contig81_17373_1) or (Ecto_sp6_S_contig6_14709_1) or (Ecto_sp6_S_contig37_10780_1) or (Ecto_sp6_S_contig40_11707_1)

3. Beta-ketoglutaric-isocitric carboxylase (ISOCITRATE-DEHYDROGENASE-NAD+-RXN)
   D-threo-isocitrate + NAD+ -> CO2 + NADH + 2-oxoglutarate  (cytosol)
   Genes: (Ecto_sp6_S_contig3_9048_1) or (Ecto_sp6_S_contig56_14204_1) or (Ecto_sp6_S_contig3_9047_1)

4. 2-oxoglutarate dehydrogenase complex (2OXOGLUTARATEDEH-RXN)
   2-oxoglutarate + CoA + NAD+ -> succinyl-CoA + CO2 + NADH  (cytosol)
   Genes: Ecto_sp6_S_contig336_10076_1 and Ecto_sp6_S_contig50_13423_1

5. Succinate:CoA ligase (ADP-forming) (SUCCCOASYN-RXN)
   succinate + CoA + ATP <-> succinyl-CoA + ADP + phosphate  (cytosol)
   Genes: (Ecto_sp6_S_contig29_8607_1) or (Ecto_sp6_S_contig27_8288_1)

6. (S)-malate:NAD+ oxidoreductase (MALATE-DEH-RXN)
   (S)-malate + NAD+ <-> oxaloacetate + NADH + H+  (cytosol)
   Genes: (Ecto_sp6_S_contig19_5489_1) or (Ecto_sp6_S_contig41_12001_1) or (Ecto_sp6_S_contig25_7593_1) or (Ecto_sp6_S_contig156_4311_1) or (Ecto_sp6_S_contig19_5488_1)

7. Citrate oxaloacetate-lyase ((pro-3S)-CH2COO- -> acetyl-CoA) (CITSYN-RXN)
   acetyl-CoA + H2O + oxaloacetate -> citrate + CoA + H+  (cytosol)
   Genes: Ecto_sp6_S_contig78_16835_1